# Metabolic pathways - Sphaerotilus sulfidivorans (part 5 of 8)
KEGG pathway snn01100
Organism: Sphaerotilus sulfidivorans (Prokaryotes > Bacteria > Betaproteobacteria > Sphaerotilus)
The steps and any description are KEGG's general ones. This genome's genes are matched to them by orthology.

[De novo pyrimidine biosynthesis, glutamine (+ PRPP) => UMP (module M00051, partly present)]
1) L-Glutamine <=> Carbamoyl phosphate. 2 ATP + L-Glutamine + HCO3- + H2O <=> 2 ADP + Orthophosphate + L-Glutamate + Carbamoyl phosphate (R00575, EC 6.3.5.5). Catalysed by carbamoyl-phosphate synthase large subunit: carB (EWH46_05375); carbamoyl-phosphate synthase small subunit: carA (EWH46_05370).
2) Carbamoyl phosphate <=> N-Carbamoyl-L-aspartate. Carbamoyl phosphate + L-Aspartate <=> Orthophosphate + N-Carbamoyl-L-aspartate (R01397, EC 2.1.3.2). Catalysed by aspartate carbamoyltransferase catalytic subunit: EWH46_01585.
3) N-Carbamoyl-L-aspartate <=> (S)-Dihydroorotate. (S)-Dihydroorotate + H2O <=> N-Carbamoyl-L-aspartate (R01993, EC 3.5.2.3). Catalysed by dihydroorotase: EWH46_01590, EWH46_14975.
4) (S)-Dihydroorotate <=> Orotate. (S)-Dihydroorotate + Quinone <=> Orotate + Hydroquinone (R01868, EC 1.3.5.2). Catalysed by dihydroorotate dehydrogenase: EWH46_03520.
5) Orotate + 5-Phospho-alpha-D-ribose 1-diphosphate <=> Orotidine 5'-phosphate. Orotidine 5'-phosphate + Diphosphate <=> Orotate + 5-Phospho-alpha-D-ribose 1-diphosphate (R01870, EC 2.4.2.10). Catalysed by orotate phosphoribosyltransferase: EWH46_17225.
6) Orotidine 5'-phosphate <=> UMP. Orotidine 5'-phosphate <=> UMP + CO2 (R00965, EC 4.1.1.23). Catalysed by orotidine-5'-phosphate decarboxylase: pyrF (EWH46_01270).

[Leucine degradation, leucine => acetoacetate + acetyl-CoA (module M00036, partly present)]
1) L-Leucine <=> 4-Methyl-2-oxopentanoate. L-Leucine + 2-Oxoglutarate <=> 4-Methyl-2-oxopentanoate + L-Glutamate (R01090, EC 2.6.1.42). Catalysed by branched-chain amino acid aminotransferase: EWH46_12590.
2) 4-Methyl-2-oxopentanoate + Enzyme N6-(lipoyl)lysine => [Dihydrolipoyllysine-residue (2-methylpropanoyl)transferase] S-(3-methylbutanoyl)dihydrolipoyllysine. Reaction R07601 then R07602. No gene is listed for this step.
3) [Dihydrolipoyllysine-residue (2-methylpropanoyl)transferase] S-(3-methylbutanoyl)dihydrolipoyllysine <=> 3-Methylbutanoyl-CoA + Enzyme N6-(dihydrolipoyl)lysine. Reaction R04097. No gene is listed for this step.
4) Enzyme N6-(dihydrolipoyl)lysine <=> Enzyme N6-(lipoyl)lysine. Reaction R07618 (lpdA), as in step 6 of module M00009.
5) From the product of step 3: 3-Methylbutanoyl-CoA <=> 3-Methylcrotonyl-CoA. 3-Methylbutanoyl-CoA + FAD <=> 3-Methylcrotonyl-CoA + FADH2 (R04095, EC 1.3.8.4, 1.3.8.7). Catalysed by acyl-CoA dehydrogenase: EWH46_08485; isovaleryl-CoA dehydrogenase: EWH46_09900.
6) 3-Methylcrotonyl-CoA <=> 3-Methylglutaconyl-CoA. ATP + 3-Methylcrotonyl-CoA + HCO3- <=> ADP + Orthophosphate + 3-Methylglutaconyl-CoA (R04138, EC 6.4.1.4). Catalysed by 3-methylcrotonyl-CoA carboxylase alpha subunit: EWH46_09885; 3-methylcrotonyl-CoA carboxylase beta subunit: EWH46_09895.
7) 3-Methylglutaconyl-CoA <=> (S)-3-Hydroxy-3-methylglutaryl-CoA. (S)-3-Hydroxy-3-methylglutaryl-CoA <=> 3-Methylglutaconyl-CoA + H2O (R02085, EC 4.2.1.18). Catalysed by methylglutaconyl-CoA hydratase: EWH46_00470, EWH46_09890.
8) (S)-3-Hydroxy-3-methylglutaryl-CoA <=> Acetoacetate. (S)-3-Hydroxy-3-methylglutaryl-CoA <=> Acetyl-CoA + Acetoacetate (R01360, EC 4.1.3.4). Catalysed by hydroxymethylglutaryl-CoA lyase: EWH46_09880, EWH46_10015.

[Pyrimidine deoxyribonucleotide biosynthesis, UDP => dTTP (module M00938, partly present)]
1) UDP <=> dUDP. Reaction R02018 (EWH46_15695, EWH46_16665), as in step 7 of module M00053.
2) dUDP <=> dUTP. Reaction R02331 (EWH46_06745), as in step 8 of module M00053.
3) dUTP <=> dUMP. dUTP + H2O <=> dUMP + Diphosphate (R02100, EC 3.6.1.23). Catalysed by dUTP diphosphatase: EWH46_07840.
4) dUMP <=> dTMP. dUMP + 5,10-Methylenetetrahydrofolate <=> Dihydrofolate + dTMP (R02101, EC 2.1.1.45). Catalysed by thymidylate synthase: EWH46_04585.
5) dTMP <=> dTDP. ATP + dTMP <=> ADP + dTDP (R02094, EC 2.7.4.9). Catalysed by dTMP kinase: EWH46_08865.
6) dTDP <=> dTTP. ATP + dTDP <=> ADP + dTTP (R02093, EC 2.7.4.6). Catalysed by nucleoside-diphosphate kinase: EWH46_06745.

[NAD biosynthesis, tryptophan => quinolinate => NAD (module M00912, partly present)]
1) L-Tryptophan <=> L-Formylkynurenine. L-Tryptophan + Oxygen <=> L-Formylkynurenine (R00678, EC 1.13.11.11). Catalysed by tryptophan 2,3-dioxygenase: kynA (EWH46_14680).
2) L-Formylkynurenine <=> L-Kynurenine. L-Formylkynurenine + H2O <=> Formate + L-Kynurenine (R01959, EC 3.5.1.9). Catalysed by arylformamidase: kynB (EWH46_14670).
3) L-Kynurenine <=> 3-Hydroxy-L-kynurenine. Reaction R01960. No gene is listed for this step.
4) 3-Hydroxy-L-kynurenine <=> 3-Hydroxyanthranilate. 3-Hydroxy-L-kynurenine + H2O <=> 3-Hydroxyanthranilate + L-Alanine (R02668, EC 3.7.1.3). Catalysed by kynureninase: kynU (EWH46_14675).
5) 3-Hydroxyanthranilate <=> 2-Amino-3-carboxymuconate semialdehyde. Reaction R02665. No gene is listed for this step.
6) 2-Amino-3-carboxymuconate semialdehyde <=> Quinolinate. Quinolinate + H2O <=> 2-Amino-3-carboxymuconate semialdehyde (R04293). Non-enzymatic.
7) Quinolinate <=> Nicotinate D-ribonucleotide. Reaction R03348 (EWH46_08450), as in step 3 of module M00115.
8) Nicotinate D-ribonucleotide <=> Deamino-NAD+. Reaction R03005 (nadD), as in step 4 of module M00115.
9) Deamino-NAD+ <=> NAD+. Reaction R00257 (EWH46_10315), as in step 5 of module M00115.

[Thiamine biosynthesis, prokaryotes, AIR (+ DXP/glycine) => TMP/TPP (module M00895, partly present)]
1) Sulfur-carrier protein <=> Adenylyl-[sulfur-carrier protein]. Reaction R07459. No gene is listed for this step.
2) Adenylyl-[sulfur-carrier protein] <=> Thiocarboxy-[sulfur-carrier protein]. Reaction R07461. No gene is listed for this step.
3) New starting compound: Glycine <=> Iminoglycine. Glycine + Oxygen <=> Iminoglycine + Hydrogen peroxide (R07463, EC 1.4.3.19). Catalysed by glycine oxidase: EWH46_04510.
4) 1-Deoxy-D-xylulose 5-phosphate + Iminoglycine + Thiocarboxy-[sulfur-carrier protein] <=> 2-[(2R,5Z)-2-Carboxy-4-methylthiazol-5(2H)-ylidene]ethyl phosphate. 1-Deoxy-D-xylulose 5-phosphate + Iminoglycine + Thiocarboxy-[sulfur-carrier protein] <=> 2-[(2R,5Z)-2-Carboxy-4-methylthiazol-5(2H)-ylidene]ethyl phosphate + Sulfur-carrier protein + 2 H2O (R10247, EC 2.8.1.10). Catalysed by thiazole synthase: EWH46_04520.
5) 2-[(2R,5Z)-2-Carboxy-4-methylthiazol-5(2H)-ylidene]ethyl phosphate <=> 2-(2-Carboxy-4-methylthiazol-5-yl)ethyl phosphate. Reaction R09977. No gene is listed for this step.
6) New starting compound: Aminoimidazole ribotide <=> 4-Amino-2-methyl-5-(phosphooxymethyl)pyrimidine. Aminoimidazole ribotide + S-Adenosyl-L-methionine <=> 4-Amino-2-methyl-5-(phosphooxymethyl)pyrimidine + 5'-Deoxyadenosine + L-Methionine + Formate + CO (R03472, EC 4.1.99.17). Catalysed by phosphomethylpyrimidine synthase: thiC (EWH46_04505).
7) 4-Amino-2-methyl-5-(phosphooxymethyl)pyrimidine <=> 4-Amino-5-hydroxymethyl-2-methylpyrimidine diphosphate. ATP + 4-Amino-2-methyl-5-(phosphooxymethyl)pyrimidine <=> ADP + 4-Amino-5-hydroxymethyl-2-methylpyrimidine diphosphate (R04509, EC 2.7.4.7). Catalysed by hydroxymethylpyrimidine/phosphomethylpyrimidine kinase: EWH46_01525; hydroxymethylpyrimidine kinase / phosphomethylpyrimidine kinase / thiamine-phosphate diphosphorylase: EWH46_04525.
8) 4-Amino-5-hydroxymethyl-2-methylpyrimidine diphosphate + 2-(2-Carboxy-4-methylthiazol-5-yl)ethyl phosphate <=> Thiamin monophosphate. 4-Amino-5-hydroxymethyl-2-methylpyrimidine diphosphate + 2-(2-Carboxy-4-methylthiazol-5-yl)ethyl phosphate <=> Thiamin monophosphate + Diphosphate + CO2 (R10712, EC 2.5.1.3). Catalysed by hydroxymethylpyrimidine kinase / phosphomethylpyrimidine kinase / thiamine-phosphate diphosphorylase: EWH46_04525.
9) Thiamin monophosphate <=> Thiamin diphosphate. ATP + Thiamin monophosphate <=> ADP + Thiamin diphosphate (R00617, EC 2.7.4.16). Catalysed by thiamine-monophosphate kinase: thiL (EWH46_16300).

[Pyridoxal phosphate biosynthesis, erythrose-4P => pyridoxal-P (module M00124, partly present)]
1) D-Erythrose 4-phosphate <=> 4-Phospho-D-erythronate. Reaction R01825. No gene is listed for this step.
2) 4-Phospho-D-erythronate <=> 2-Oxo-3-hydroxy-4-phosphobutanoate. Reaction R04210. No gene is listed for this step.
3) 2-Oxo-3-hydroxy-4-phosphobutanoate <=> O-Phospho-4-hydroxy-L-threonine. O-Phospho-4-hydroxy-L-threonine + 2-Oxoglutarate <=> 2-Oxo-3-hydroxy-4-phosphobutanoate + L-Glutamate (R05085, EC 2.6.1.52). Catalysed by phosphoserine aminotransferase: serC (EWH46_03565).
4) O-Phospho-4-hydroxy-L-threonine <=> 2-Amino-3-oxo-4-phosphonooxybutyrate. O-Phospho-4-hydroxy-L-threonine + NAD+ <=> 2-Amino-3-oxo-4-phosphonooxybutyrate + NADH + H+ (R05681, EC 1.1.1.262). Catalysed by 4-hydroxythreonine-4-phosphate dehydrogenase: pdxA (EWH46_11500).
5) 2-Amino-3-oxo-4-phosphonooxybutyrate <=> 3-Amino-2-oxopropyl phosphate. 2-Amino-3-oxo-4-phosphonooxybutyrate <=> 3-Amino-2-oxopropyl phosphate + CO2 (R07406, EC 1.1.1.262). Catalysed by 4-hydroxythreonine-4-phosphate dehydrogenase: pdxA.
6) 3-Amino-2-oxopropyl phosphate <=> Pyridoxine phosphate. 3-Amino-2-oxopropyl phosphate + 1-Deoxy-D-xylulose 5-phosphate <=> Pyridoxine phosphate + Orthophosphate + 2 H2O (R05838, EC 2.6.99.2). Catalysed by pyridoxine 5-phosphate synthase: EWH46_14330.
7) Pyridoxine phosphate <=> Pyridoxal phosphate. Pyridoxine phosphate + Oxygen <=> Hydrogen peroxide + Pyridoxal phosphate (R00278, EC 1.4.3.5). Catalysed by pyridoxamine 5'-phosphate oxidase: EWH46_01110, pdxH (EWH46_06470).

[Methylcitrate cycle (module M00982, partly present)]
1) Oxaloacetate + Propanoyl-CoA <=> 2-Methylcitrate. Reaction R00931. No gene is listed for this step.
2) 2-Methylcitrate <=> 2-Methyl-trans-aconitate. Reaction R11263. No gene is listed for this step.
3) 2-Methyl-trans-aconitate <=> (Z)-But-2-ene-1,2,3-tricarboxylate. Reaction R11264. No gene is listed for this step.
4) (Z)-But-2-ene-1,2,3-tricarboxylate <=> (2S,3R)-3-Hydroxybutane-1,2,3-tricarboxylate. (2S,3R)-3-Hydroxybutane-1,2,3-tricarboxylate <=> (Z)-But-2-ene-1,2,3-tricarboxylate + H2O (R04425, EC 4.2.1.99). Catalysed by aconitate hydratase 2 / 2-methylisocitrate dehydratase: acnB.
5) (2S,3R)-3-Hydroxybutane-1,2,3-tricarboxylate <=> Succinate. (2S,3R)-3-Hydroxybutane-1,2,3-tricarboxylate <=> Pyruvate + Succinate (R00409, EC 4.1.3.30). Catalysed by isocitrate/methylisocitrate lyase: aceA.
6) Succinate <=> Fumarate. Reaction R02164 (EWH46_11385, EWH46_11390, sdhC, sdhD), as in step 8 of module M00009.
7) Fumarate <=> (S)-Malate. Reaction R01082 (EWH46_10960), as in step 9 of module M00009.
8) (S)-Malate <=> Oxaloacetate. Reaction R00342 (EWH46_11365), as in step 10 of module M00009.

[Tyrosine degradation, tyrosine => homogentisate (module M00044, partly present)]
1) L-Tyrosine <=> 3-(4-Hydroxyphenyl)pyruvate. Reaction R00734 (EWH46_12380, EWH46_12495, EWH46_12880, EWH46_13445), as in step 3 of module M00025.
2) 3-(4-Hydroxyphenyl)pyruvate <=> Homogentisate. 3-(4-Hydroxyphenyl)pyruvate + Oxygen <=> Homogentisate + CO2 (R02521, EC 1.13.11.27). Catalysed by 4-hydroxyphenylpyruvate dioxygenase: hppD (EWH46_19900).
3) Homogentisate <=> 4-Maleylacetoacetate. Reaction R02519. No gene is listed for this step.
4) 4-Maleylacetoacetate <=> 4-Fumarylacetoacetate (R03181, EC 5.2.1.2). Catalysed by maleylacetoacetate isomerase: maiA (EWH46_09610).
5) 4-Fumarylacetoacetate <=> Acetoacetate + Fumarate. Acetoacetate + Fumarate <=> 4-Fumarylacetoacetate + H2O (R01364, EC 3.7.1.2). Catalysed by fumarylacetoacetase: fahA (EWH46_18940); fumarylacetoacetate (FAA) hydrolase: EWH46_04735.

[CDP-Abe biosynthesis, Glc-1P => CDP-Abe (module M01030, partly present)]
1) D-Glucose 1-phosphate <=> CDP-glucose. CTP + D-Glucose 1-phosphate <=> Diphosphate + CDP-glucose (R00956, EC 2.7.7.33). Catalysed by glucose-1-phosphate cytidylyltransferase: EWH46_02820.
2) CDP-glucose <=> CDP-4-dehydro-6-deoxy-D-glucose. CDP-glucose <=> CDP-4-dehydro-6-deoxy-D-glucose + H2O (R02426, EC 4.2.1.45). Catalysed by CDP-glucose 4,6-dehydratase: rfbG (EWH46_02805).
3) CDP-4-dehydro-6-deoxy-D-glucose <=> CDP-4-dehydro-3,6-dideoxy-D-glucose. CDP-4-dehydro-3,6-dideoxy-D-glucose + NAD+ + H2O <=> CDP-4-dehydro-6-deoxy-D-glucose + NADH + H+ (R03391, EC 1.17.1.1). Catalysed by CDP-4-dehydro-6-deoxyglucose reductase, E3: EWH46_03000. Alternatively: CDP-4-dehydro-3,6-dideoxy-D-glucose + NADP+ + H2O <=> CDP-4-dehydro-6-deoxy-D-glucose + NADPH + H+ (R03392, EC 1.17.1.1). Catalysed by CDP-4-dehydro-6-deoxyglucose reductase, E3: EWH46_03000.
4) CDP-4-dehydro-3,6-dideoxy-D-glucose <=> CDP-abequose. Reaction R08711. No gene is listed for this step.

[UDP-ManNAc3NAcA biosynthesis, UDP-GlcNAc => UDP-ManNAc3NAcA (module M01035, partly present)]
1) UDP-N-acetyl-alpha-D-glucosamine <=> UDP-N-acetyl-2-amino-2-deoxy-D-glucuronate. UDP-N-acetyl-alpha-D-glucosamine + 2 NAD+ + H2O <=> UDP-N-acetyl-2-amino-2-deoxy-D-glucuronate + 2 NADH + 2 H+ (R00421, EC 1.1.1.136). Catalysed by UDP-N-acetyl-D-glucosamine/UDP-N-acetyl-D-galactosamine dehydrogenase: EWH46_12130.
2) UDP-N-acetyl-2-amino-2-deoxy-D-glucuronate <=> UDP-2-acetamido-2-deoxy-alpha-D-ribo-hex-3-uluronate. UDP-N-acetyl-2-amino-2-deoxy-D-glucuronate + NAD+ <=> UDP-2-acetamido-2-deoxy-alpha-D-ribo-hex-3-uluronate + NADH + H+ (R10140, EC 1.1.1.335). Catalysed by UDP-N-acetyl-2-amino-2-deoxyglucuronate dehydrogenase: EWH46_01090.
3) UDP-2-acetamido-2-deoxy-alpha-D-ribo-hex-3-uluronate <=> UDP-2-acetamido-3-amino-2,3-dideoxy-alpha-D-glucuronate. UDP-2-acetamido-2-deoxy-alpha-D-ribo-hex-3-uluronate + L-Glutamate <=> UDP-2-acetamido-3-amino-2,3-dideoxy-alpha-D-glucuronate + 2-Oxoglutarate (R10141, EC 2.6.1.98). Catalysed by UDP-2-acetamido-2-deoxy-ribo-hexuluronate aminotransferase: EWH46_01055.
4) UDP-2-acetamido-3-amino-2,3-dideoxy-alpha-D-glucuronate <=> UDP-2,3-diacetamido-2,3-dideoxy-alpha-D-glucuronate. Acetyl-CoA + UDP-2-acetamido-3-amino-2,3-dideoxy-alpha-D-glucuronate <=> CoA + UDP-2,3-diacetamido-2,3-dideoxy-alpha-D-glucuronate (R10100, EC 2.3.1.201). Catalysed by UDP-2-acetamido-3-amino-2,3-dideoxy-glucuronate N-acetyltransferase: EWH46_01085.
5) UDP-2,3-diacetamido-2,3-dideoxy-alpha-D-glucuronate <=> UDP-2,3-diacetamido-2,3-dideoxy-alpha-D-mannuronate. Reaction R09600. No gene is listed for this step.

[C1-unit interconversion, prokaryotes (module M00140, partly present)]
1) Tetrahydrofolate <=> 5,10-Methylenetetrahydrofolate. Reaction R00945 (EWH46_06450, EWH46_19380), as in step 4 of module M00975.
2) 5,10-Methylenetetrahydrofolate <=> 5,10-Methenyltetrahydrofolate. 5,10-Methylenetetrahydrofolate + NADP+ <=> 5,10-Methenyltetrahydrofolate + NADPH (R01220, EC 1.5.1.5). Catalysed by methylenetetrahydrofolate dehydrogenase (NADP+) / methenyltetrahydrofolate cyclohydrolase: folD (EWH46_11730).
3) 5,10-Methenyltetrahydrofolate <=> 10-Formyltetrahydrofolate. 5,10-Methenyltetrahydrofolate + H2O <=> 10-Formyltetrahydrofolate + H+ (R01655, EC 3.5.4.9). Catalysed by methylenetetrahydrofolate dehydrogenase (NADP+) / methenyltetrahydrofolate cyclohydrolase: folD.
4) 10-Formyltetrahydrofolate <=> Tetrahydrofolate. Reaction R00943. No gene is listed for this step.

[Entner-Doudoroff pathway, glucose-6P => glyceraldehyde-3P + pyruvate (module M00008, partly present)]
1) beta-D-Glucose 6-phosphate <=> D-Glucono-1,5-lactone 6-phosphate. Reaction R02736 (zwf), as in step 1 of module M00004.
2) D-Glucono-1,5-lactone 6-phosphate <=> 6-Phospho-D-gluconate. Reaction R02035. No gene is listed for this step.
3) 6-Phospho-D-gluconate <=> 2-Dehydro-3-deoxy-6-phospho-D-gluconate. 6-Phospho-D-gluconate <=> 2-Dehydro-3-deoxy-6-phospho-D-gluconate + H2O (R02036, EC 4.2.1.12). Catalysed by phosphogluconate dehydratase: EWH46_06490.
4) 2-Dehydro-3-deoxy-6-phospho-D-gluconate <=> D-Glyceraldehyde 3-phosphate + Pyruvate (R05605, EC 4.1.2.14). Catalysed by 2-dehydro-3-deoxyphosphogluconate aldolase / (4S)-4-hydroxy-2-oxoglutarate aldolase: EWH46_06495.

[Isoleucine biosynthesis, pyruvate => 2-oxobutanoate (module M00535, partly present)]
1) Pyruvate <=> (R)-2-Methylmalate. Reaction R07399. No gene is listed for this step.
2) (R)-2-Methylmalate <=> 2-Methylmaleate. (R)-2-Methylmalate <=> 2-Methylmaleate + H2O (R03896, EC 4.2.1.35). Catalysed by 3-isopropylmalate/(R)-2-methylmalate dehydratase large subunit: leuC; 3-isopropylmalate/(R)-2-methylmalate dehydratase small subunit: leuD.
3) 2-Methylmaleate <=> D-erythro-3-Methylmalate. 2-Methylmaleate + H2O <=> D-erythro-3-Methylmalate (R03898, EC 4.2.1.35). Catalysed by 3-isopropylmalate/(R)-2-methylmalate dehydratase large subunit: leuC; 3-isopropylmalate/(R)-2-methylmalate dehydratase small subunit: leuD.
4) D-erythro-3-Methylmalate <=> 2-Oxobutanoate. 2-Oxobutanoate + CO2 + NADH + H+ <=> D-erythro-3-Methylmalate + NAD+ (R00994, EC 1.1.1.85). Catalysed by 3-isopropylmalate dehydrogenase: leuB.

[Thiamine salvage pathway, HMP/HET => TMP (module M00899, partly present)]
1) 5-(2-Hydroxyethyl)-4-methylthiazole <=> 4-Methyl-5-(2-phosphooxyethyl)thiazole. Reaction R04448. No gene is listed for this step.
2) New starting compound: 4-Amino-5-hydroxymethyl-2-methylpyrimidine <=> 4-Amino-2-methyl-5-(phosphooxymethyl)pyrimidine. ATP + 4-Amino-5-hydroxymethyl-2-methylpyrimidine <=> ADP + 4-Amino-2-methyl-5-(phosphooxymethyl)pyrimidine (R03471, EC 2.7.1.49). Catalysed by hydroxymethylpyrimidine/phosphomethylpyrimidine kinase: EWH46_01525; hydroxymethylpyrimidine kinase / phosphomethylpyrimidine kinase / thiamine-phosphate diphosphorylase: EWH46_04525.
3) 4-Amino-2-methyl-5-(phosphooxymethyl)pyrimidine <=> 4-Amino-5-hydroxymethyl-2-methylpyrimidine diphosphate. Reaction R04509 (EWH46_01525, EWH46_04525), as in step 7 of module M00895.
4) 4-Amino-5-hydroxymethyl-2-methylpyrimidine diphosphate + 4-Methyl-5-(2-phosphooxyethyl)thiazole <=> Thiamin monophosphate. 4-Amino-5-hydroxymethyl-2-methylpyrimidine diphosphate + 4-Methyl-5-(2-phosphooxyethyl)thiazole <=> Diphosphate + Thiamin monophosphate (R03223, EC 2.5.1.3). Catalysed by hydroxymethylpyrimidine kinase / phosphomethylpyrimidine kinase / thiamine-phosphate diphosphorylase: EWH46_04525.

[Dimethylsulfoniopropionate (DMSP) degradation, demethylation pathway, DMSP => methanethiol (module M00990, partly present)]
1) S,S-Dimethyl-beta-propiothetin <=> 3-(Methylthio)propanoate. Reaction R10333. No gene is listed for this step.
2) 3-(Methylthio)propanoate <=> 3-(Methylthio)propanoyl-CoA. ATP + 3-(Methylthio)propanoate + CoA <=> AMP + Diphosphate + 3-(Methylthio)propanoyl-CoA (R10820, EC 6.2.1.44). Catalysed by 3-(methylthio)propionyl---CoA ligase: EWH46_04390, EWH46_09085.
3) 3-(Methylthio)propanoyl-CoA <=> 3-(Methylthio)acryloyl-CoA. 3-(Methylthio)propanoyl-CoA + Acceptor <=> 3-(Methylthio)acryloyl-CoA + Reduced acceptor (R11130, EC 1.3.99.41). Catalysed by 3-(methylsulfanyl)propanoyl-CoA dehydrogenase: EWH46_05420, EWH46_14925.
4) 3-(Methylthio)acryloyl-CoA <=> Methanethiol + Acetaldehyde. 3-(Methylthio)acryloyl-CoA + 2 H2O <=> Acetaldehyde + Methanethiol + CoA + CO2 (R10936, EC 4.2.1.155). Catalysed by (methylthio)acryloyl-CoA hydratase: EWH46_03165.

[Serine biosynthesis, glycerate-3P => serine (module M00020, partly present)]
1) 3-Phospho-D-glycerate <=> 3-Phosphonooxypyruvate. 3-Phospho-D-glycerate + NAD+ <=> 3-Phosphonooxypyruvate + NADH + H+ (R01513, EC 1.1.1.95). Catalysed by D-3-phosphoglycerate dehydrogenase / 2-oxoglutarate reductase: EWH46_08670.
2) 3-Phosphonooxypyruvate <=> O-Phospho-L-serine. O-Phospho-L-serine + 2-Oxoglutarate <=> 3-Phosphonooxypyruvate + L-Glutamate (R04173, EC 2.6.1.52). Catalysed by phosphoserine aminotransferase: serC.
3) O-Phospho-L-serine <=> L-Serine. Reaction R00582. No gene is listed for this step.

[C10-C20 isoprenoid biosynthesis, bacteria (module M00364, partly present)]
1) Dimethylallyl diphosphate + Isopentenyl diphosphate <=> Geranyl diphosphate. Dimethylallyl diphosphate + Isopentenyl diphosphate <=> Diphosphate + Geranyl diphosphate (R01658, EC 2.5.1.1). Catalysed by farnesyl diphosphate synthase: EWH46_03190.
2) Geranyl diphosphate + Isopentenyl diphosphate <=> trans,trans-Farnesyl diphosphate. Geranyl diphosphate + Isopentenyl diphosphate <=> Diphosphate + trans,trans-Farnesyl diphosphate (R02003, EC 2.5.1.10). Catalysed by farnesyl diphosphate synthase: EWH46_03190.
3) trans,trans-Farnesyl diphosphate + Isopentenyl diphosphate <=> Geranylgeranyl diphosphate. Reaction R02061. No gene is listed for this step.

[Methionine degradation (module M00035, partly present)]
1) L-Methionine <=> S-Adenosyl-L-methionine. Orthophosphate + Diphosphate + S-Adenosyl-L-methionine <=> ATP + L-Methionine + H2O (R00177, EC 2.5.1.6). Catalysed by S-adenosylmethionine synthetase: EWH46_17335.
2) S-Adenosyl-L-methionine <=> S-Adenosyl-L-homocysteine. Reaction R04858. No gene is listed for this step.
3) S-Adenosyl-L-homocysteine <=> L-Homocysteine. S-Adenosyl-L-homocysteine + H2O <=> Adenosine + L-Homocysteine (R00192, EC 3.13.2.1). Catalysed by adenosylhomocysteinase: EWH46_16995.
4) L-Serine + L-Homocysteine <=> L-Cystathionine. Reaction R01290. No gene is listed for this step.

[Acylglycerol degradation (module M00098, partly present)]
1) Triacylglycerol <=> 1,2-Diacyl-sn-glycerol. Triacylglycerol + H2O <=> 1,2-Diacyl-sn-glycerol + Fatty acid (R02250, EC 3.1.1.3). Catalysed by triacylglycerol lipase: EWH46_17370.
2) 1,2-Diacyl-sn-glycerol <=> 1-Acylglycerol. 1,2-Diacyl-sn-glycerol + H2O <=> 1-Acylglycerol + Fatty acid (R02687, EC 3.1.1.3). Catalysed by triacylglycerol lipase: EWH46_17370.
3) 1-Acylglycerol <=> Glycerol. Reaction R01351. No gene is listed for this step.

[Propanoyl-CoA metabolism, propanoyl-CoA => succinyl-CoA (module M00741, partly present)]
1) Propanoyl-CoA <=> (S)-Methylmalonyl-CoA. ATP + Propanoyl-CoA + HCO3- <=> ADP + Orthophosphate + (S)-Methylmalonyl-CoA (R01859, EC 6.4.1.3). Catalysed by propionyl-CoA carboxylase alpha subunit: EWH46_11625; propionyl-CoA carboxylase beta subunit: EWH46_11630.
2) (S)-Methylmalonyl-CoA <=> (R)-Methylmalonyl-CoA. Reaction R02765. No gene is listed for this step.
3) (R)-Methylmalonyl-CoA <=> Succinyl-CoA (R00833, EC 5.4.99.2). Catalysed by methylmalonyl-CoA mutase: EWH46_11645.

[Glycogen degradation, glycogen => glucose-6P (module M00855, partly present)]
1) Starch <=> D-Glucose 1-phosphate. Starch + Orthophosphate <=> Amylose + D-Glucose 1-phosphate (R02111, EC 2.4.1.1). Catalysed by glycogen phosphorylase: EWH46_08605; glycogen debranching enzyme: glgX (EWH46_08585).
2) D-Glucose 1-phosphate <=> D-Glucose 6-phosphate (R08639, EC 5.4.2.2). Catalysed by phosphoglucomutase: EWH46_08590.

[GDP-DDmanHep biosynthesis, sedoheptulose-7P => GDP-DDmanHep (module M01028, partly present)]
1) Sedoheptulose 7-phosphate <=> D-glycero-alpha-D-manno-Heptose 7-phosphate (R09769, EC 5.3.1.28). Catalysed by D-sedoheptulose 7-phosphate isomerase: EWH46_11785.
2) D-glycero-alpha-D-manno-Heptose 7-phosphate <=> D-glycero-alpha-D-manno-Heptose 1,7-bisphosphate. Reaction R09770. No gene is listed for this step.
3) D-glycero-alpha-D-manno-Heptose 1,7-bisphosphate <=> D-glycero-alpha-D-manno-Heptose 1-phosphate. D-glycero-alpha-D-manno-Heptose 1,7-bisphosphate + H2O <=> D-glycero-alpha-D-manno-Heptose 1-phosphate + Orthophosphate (R09771, EC 3.1.3.83). Catalysed by D-glycero-D-manno-heptose 1,7-bisphosphate phosphatase: gmhB.
4) D-glycero-alpha-D-manno-Heptose 1-phosphate <=> GDP-D-glycero-alpha-D-manno-heptose. Reaction R09772. No gene is listed for this step.

[Further reactions]
* 3-Oxopropanoate <=> 3-Hydroxypropanoate. 3-Hydroxypropanoate + NADP+ <=> 3-Oxopropanoate + NADPH + H+ (R09289, EC 1.1.1.-). Catalysed by 3-hydroxypropanoate dehydrogenase: EWH46_04635.
* 3-Hydroxypropionyl-CoA <=> Propenoyl-CoA. 3-Hydroxypropionyl-CoA <=> Propenoyl-CoA + H2O (R03045, EC 4.2.1.17). Catalysed by enoyl-CoA hydratase: EWH46_01130, EWH46_19535.
* 3-Oxo-OPC8-CoA <=> OPC6-CoA. OPC6-CoA + Acetyl-CoA <=> CoA + 3-Oxo-OPC8-CoA (R07891, EC 2.3.1.16). Catalysed by acetyl-CoA acyltransferase: EWH46_14940.
* 3-Oxo-OPC6-CoA <=> OPC4-CoA. OPC4-CoA + Acetyl-CoA <=> CoA + 3-Oxo-OPC6-CoA (R07895, EC 2.3.1.16). Catalysed by acetyl-CoA acyltransferase: EWH46_14940.
* 3-Oxo-OPC4-CoA <=> (+)-7-Isojasmonic acid CoA. (+)-7-Isojasmonic acid CoA + Acetyl-CoA <=> CoA + 3-Oxo-OPC4-CoA (R07899, EC 2.3.1.16). Catalysed by acetyl-CoA acyltransferase: EWH46_14940.
* Acetoacetyl-CoA <=> (R)-3-Hydroxybutanoyl-CoA. (R)-3-Hydroxybutanoyl-CoA + NADP+ <=> Acetoacetyl-CoA + NADPH + H+ (R01977, EC 1.1.1.36). Catalysed by acetoacetyl-CoA reductase: phbB (EWH46_09585).
* (R)-3-Hydroxybutanoyl-CoA <=> Crotonoyl-CoA. (R)-3-Hydroxybutanoyl-CoA <=> Crotonoyl-CoA + H2O (R03027, EC 4.2.1.55). Catalysed by 3-hydroxybutyryl-CoA dehydratase: EWH46_04395.
* 2-Oxoglutarate <=> L-Glutamate. L-Glutamate + NADP+ + H2O <=> 2-Oxoglutarate + Ammonia + NADPH + H+ (R00248, EC 1.4.1.13, 1.4.1.3). Catalysed by glutamate dehydrogenase (NAD(P)+): EWH46_11890; glutamate synthase (NADPH) large chain: EWH46_13750; glutamate synthase (NADPH) small chain: EWH46_13745.
* 5'-Methylthioadenosine <=> 5-Methylthio-D-ribose. 5'-Methylthioadenosine + H2O <=> Adenine + 5-Methylthio-D-ribose (R01401, EC 3.2.2.9). Catalysed by adenosylhomocysteine nucleosidase: EWH46_00270.
* 5'-Methylthioadenosine <=> S-Methyl-5-thio-D-ribose 1-phosphate. 5'-Methylthioadenosine + Orthophosphate <=> Adenine + S-Methyl-5-thio-D-ribose 1-phosphate (R01402, EC 2.4.2.28). Catalysed by purine-nucleoside/S-methyl-5'-thioadenosine phosphorylase / adenosine deaminase: pgeF.
* 4-Methylthio-2-oxobutanoic acid <=> L-Methionine. 4-Methylthio-2-oxobutanoic acid + L-Glutamate <=> L-Methionine + 2-Oxoglutarate (R07396, EC 2.6.1.57). Catalysed by aromatic-amino-acid transaminase: EWH46_12880, EWH46_13445.
* trans-Anhydromevalonate 5-phosphate <=> Isopentenyl phosphate. trans-Anhydromevalonate 5-phosphate <=> Isopentenyl phosphate + CO2 (R12895, EC 4.1.1.126). Catalysed by flavin prenyltransferase: EWH46_02835.
* 5-Oxopentanoate <=> Glutarate. 5-Oxopentanoate + NAD+ + H2O <=> Glutarate + NADH + H+ (R02401, EC 1.2.1.20). Catalysed by succinate-semialdehyde dehydrogenase / glutarate-semialdehyde dehydrogenase: EWH46_07700.
* Glutarate <=> Glutaryl-CoA. Glutarate + Succinyl-CoA <=> Glutaryl-CoA + Succinate (R13035, EC 2.8.3.-). Catalysed by glutaryl-CoA transferase: EWH46_05100.
* Glutaryl-CoA <=> Crotonoyl-CoA. Glutaryl-CoA + Electron-transferring flavoprotein <=> Crotonoyl-CoA + Reduced electron-transferring flavoprotein + CO2 (R02488, EC 1.3.8.6). Catalysed by glutaryl-CoA dehydrogenase: EWH46_05095.
* L-2-Aminoadipate <=> 2-Oxoadipate. L-2-Aminoadipate + 2-Oxoglutarate <=> 2-Oxoadipate + L-Glutamate (R01939, EC 2.6.1.39). Catalysed by 2-aminoadipate transaminase: EWH46_02160.
* D-Ribulose 1,5-bisphosphate <=> 2-Phosphoglycolate + 3-Phospho-D-glycerate. D-Ribulose 1,5-bisphosphate + Oxygen <=> 3-Phospho-D-glycerate + 2-Phosphoglycolate (R03140, EC 4.1.1.39). Catalysed by ribulose-bisphosphate carboxylase large chain: EWH46_15315; ribulose-bisphosphate carboxylase small chain: EWH46_15310.
* 2-Phosphoglycolate <=> Glycolate. 2-Phosphoglycolate + H2O <=> Glycolate + Orthophosphate (R01334, EC 3.1.3.18). Catalysed by phosphoglycolate phosphatase: gph (EWH46_00805), EWH46_14365, EWH46_15285.
* Glycolate + Oxygen <=> Glyoxylate + Hydrogen peroxide (R00475, EC 1.1.3.15). Catalysed by glycolate dehydrogenase FAD-linked subunit: EWH46_03785, EWH46_04755; glycolate dehydrogenase FAD-binding subunit: glcE (EWH46_03790), glcE (EWH46_04760); glycolate dehydrogenase iron-sulfur subunit: glcF (EWH46_03795), glcF (EWH46_04765).
* Glyoxylate + L-Glutamate <=> 2-Oxoglutarate + Glycine. Glycine + 2-Oxoglutarate <=> Glyoxylate + L-Glutamate (R00372, EC 2.6.1.-). Catalysed by 2-aminoadipate transaminase: EWH46_02160.
* Glyoxylate <=> Glycine. L-Alanine + Glyoxylate <=> Pyruvate + Glycine (R00369, EC 2.6.1.-). Catalysed by 2-aminoadipate transaminase: EWH46_02160.
* Hydroxypyruvate <=> D-Glycerate. D-Glycerate + NADP+ <=> Hydroxypyruvate + NADPH + H+ (R01392, EC 1.1.1.79, 1.1.1.81). Catalysed by glyoxylate/hydroxypyruvate/2-ketogluconate reductase: EWH46_08905; glyoxylate/hydroxypyruvate reductase: EWH46_16315.
* Uridine <=> alpha-D-Ribose 1-phosphate. Uridine + Orthophosphate <=> Uracil + alpha-D-Ribose 1-phosphate (R01876, EC 2.4.2.2). Catalysed by purine/pyrimidine-nucleoside phosphorylase: EWH46_12940.
* 1,4-Dihydroxy-2-naphthoate + all-trans-Polyprenyl diphosphate <=> Demethylmenaquinol. all-trans-Polyprenyl diphosphate + 1,4-Dihydroxy-2-naphthoate <=> Demethylmenaquinol + Diphosphate + CO2 (R10757, EC 2.5.1.74). Catalysed by 1,4-dihydroxy-2-naphthoate polyprenyltransferase: EWH46_15000.
* Demethylmenaquinol <=> Menaquinol. Demethylmenaquinol + S-Adenosyl-L-methionine <=> Menaquinol + S-Adenosyl-L-homocysteine (R09736, EC 2.1.1.163). Catalysed by demethylmenaquinone methyltransferase / 2-methoxy-6-polyprenyl-1,4-benzoquinol methylase: ubiE.
* UDP-glucose <=> UDP-glucuronate. UDP-glucose + H2O + 2 NAD+ <=> UDP-glucuronate + 2 NADH + 2 H+ (R00286, EC 1.1.1.22). Catalysed by UDPglucose 6-dehydrogenase: EWH46_05005, EWH46_12180.
* D-Xylulose <=> D-Xylulose 5-phosphate. ATP + D-Xylulose <=> ADP + D-Xylulose 5-phosphate (R01639, EC 2.7.1.17). Catalysed by xylulokinase: xylB (EWH46_17295), xylB (EWH46_17560).
* trans-3-Hydroxycinnamate <=> trans-2,3-Dihydroxycinnamate. trans-3-Hydroxycinnamate + Oxygen + NADH + H+ <=> trans-2,3-Dihydroxycinnamate + H2O + NAD+ (R06787, EC 1.14.13.127). Catalysed by 3-(3-hydroxy-phenyl)propionate hydroxylase: EWH46_18960.
* Coproporphyrin III <=> Fe-coproporphyrin III. Fe-coproporphyrin III + 2 H+ <=> Coproporphyrin III + Fe2+ (R11329, EC 4.99.1.9). Catalysed by protoporphyrin/coproporphyrin ferrochelatase: EWH46_05175.
* Pyruvate <=> L-Alanine. L-Alanine + 2-Oxoglutarate <=> Pyruvate + L-Glutamate (R00258, EC 2.6.1.2). Catalysed by alanine-synthesizing transaminase: EWH46_07785.
* Anthraniloyl-CoA <=> 2-Methylquinolin-4-ol. Anthraniloyl-CoA + 2 Malonyl-CoA <=> 2-Methylquinolin-4-ol + 3 CO2 + 3 CoA (R12049, EC 2.3.1.-). Catalysed by acyl carrier protein: EWH46_14265.
* Indoleglycerol phosphate <=> Indole. Indoleglycerol phosphate <=> Indole + D-Glyceraldehyde 3-phosphate (R02340, EC 4.2.1.20). Catalysed by tryptophan synthase alpha chain: EWH46_05895; tryptophan synthase beta chain: trpB.
* Nitric oxide <=> Nitrous oxide. 2 Nitric oxide + 2 Ferrocytochrome c + 2 H+ <=> Nitrous oxide + 2 Ferricytochrome c + H2O (R00294, EC 1.7.2.5). Catalysed by nitric oxide reductase subunit C: EWH46_18775; nitric oxide reductase subunit B: EWH46_18780.
* Acetate <=> Acetyl-CoA. ATP + Acetate + CoA <=> AMP + Diphosphate + Acetyl-CoA (R00235, EC 6.2.1.1). Catalysed by acetyl-CoA synthetase: acs (EWH46_10945).
* L-Gulonate <=> L-Gulono-1,4-lactone. L-Gulono-1,4-lactone + H2O <=> L-Gulonate (R02933, EC 3.1.1.17). Catalysed by gluconolactonase: EWH46_19865.
